Valine, leucine and isoleucine degradation in Bifidobacterium breve
Subsystem of Bifidobacterium_breve (ChildrenGutMicrobialGEMs), a genome-scale metabolic model of Bifidobacterium breve. It holds 3 reactions.

1. L-Leucine:2-oxoglutarate aminotransferase (rxn00806), EC 2.6.1.42
   2-Oxoglutarate + L-Leucine <-> L-Glutamate + 4MOP  (cyrosol)

2. L-Isoleucine:2-oxoglutarate aminotransferase (rxn01575), EC 2.6.1.42
   2-Oxoglutarate + L-Isoleucine <-> L-Glutamate + 3MOP  (cyrosol)

3. L-Valine:2-oxoglutarate aminotransferase (rxn00903), EC 2.6.1.42
   L-Valine + 2-Oxoglutarate <-> 3-Methyl-2-oxobutanoate + L-Glutamate  (cyrosol)